One subsystem of AGORA2 Escherichia coli KTE39, a genome-scale metabolic model of Escherichia coli KTE39, version 2.01: 8 reactions and 17 genes.

reaction | equation | compartment | EC | gene rule | PMID
Aminobutyraldehyde Dehydrogenase | 4-Aminobutanal + H2O + NAD+ => 4-Aminobutanoate + 2 H+ + NADH | cytosol | 1.2.1.-, 1.2.1.19, 1.2.1.3 | (WP_000153502.1 or WP_000115965.1 or WP_000183973.1) or WG9_RS13660 or (WP_000799949.1 or WG9_RS03730 or WP_001289179.1) or WG9_RS13770 | -
4-Aminobutyraldehyde:nad[c]+ oxidoreductase | 4-Aminobutanal + H2O + NADP+ <=> 4-Aminobutanoate + 2 H+ + NADPH | cytosol | 1.2.1.3 | WP_000115965.1 or WP_000183973.1 or WP_000153502.1 | -
Aspartate 1-Decarboxylase | L-aspartate + H+ => beta-alanine + CO2 | cytosol | 4.1.1.11, 4.1.1.15 | 1169356.3.645.peg | -
beta-Alanyl-N(pai)-methyl-L-histidine hydrolase | Anserine + H2O <=> 3-Methylhistidine + beta-alanine | cytosol | - | WP_000444545.1 | -
N-(D-1-carboxyethyl)-beta-alanine:NAD+ oxidoreductase(beta-alanine-forming) | beta-Alanopine + H2O + NAD+ <=> beta-alanine + H+ + NADH + Pyruvate | cytosol | - | WG9_RS21745 or WP_000624375.1 | -
N-Acetyl-beta-alanine amidohydrolase | H2O + N-Acetyl-beta-alanine <=> Acetate + beta-alanine | cytosol | - | WP_001298321.1 or WP_000271154.1 or WG9_RS18270 | -
beta-Alanyl-CoA cmmonia-lyase | beta-Alanyl-CoA <=> H+ + Ammonium + acryloyl-CoA(4-) | cytosol | - | WP_001230079.1 or WG9_RS00725 | -
Beta-Aminopropion Aldehyde:NAD+ Oxidoreductase | beta-Aminopropion aldehyde + H2O + NAD+ => beta-alanine + 2 H+ + NADH | cytosol | - | (WP_000115965.1 or WP_000183973.1 or WP_000153502.1) or WG9_RS13770 | -

Genes: WP_000153502.1, WP_000115965.1, WP_000183973.1, WG9_RS13660, WP_000799949.1, WG9_RS03730, WP_001289179.1, WG9_RS13770, 1169356.3.645.peg, WP_001230079.1, WG9_RS00725, WP_000444545.1, WG9_RS21745, WP_000624375.1, WP_001298321.1, WP_000271154.1, WG9_RS18270

Subsystem: Beta-alanine metabolism